Unassigned in Comamonas testosteroni CNB-2
Subsystem of AGORA 1.03 Comamonas testosteroni CNB-2, a genome-scale metabolic model of Comamonas testosteroni CNB-2. It holds 5 reactions and 5 genes.

1. Propanoate:CoA ligase (AMP-forming) irreversible (r0318i)
   ATP + H+ + propionate → Propinol adenylate + Diphosphate  (cytosol)
   Genes: g.2973.peg.642

2. Propinol Adenylate:Coa Ligase (AMP-Forming) Ec:6.2.1.17 Ec:6.2.1.1 (r0220)
   Propinol adenylate + CoA ⇌ AMP + H+ + Propanoyl-CoA  (cytosol)
   Genes: g.2973.peg.642

3. ATP:(R)-Glycerate 3-Phosphotransferase Ec:2.7.1.31 (r0339)
   ATP + D-glycerate → 3-Phospho-D-glycerate + ADP + H+  (cytosol)
   Genes: g.2973.peg.3817 or g.2973.peg.31

4. Isocitrate:NADP+ Oxidoreductase (Decarboxylating) Ec:1.1.1.42 (r0422)
   Isocitrate + NADP+ ⇌ oxalatosuccinate(3-) + H+ + NADPH  (cytosol)
   Genes: g.2973.peg.2805 or g.2973.peg.2913

5. Oxalosuccinate:NADP+ Oxidoreductase (Decarboxylating) Ec:1.1.1.42 (r0082)
   oxalatosuccinate(3-) + H+ → 2-Oxoglutarate + CO2  (cytosol)
   Genes: g.2973.peg.2913 or g.2973.peg.2805

Genes: g.2973.peg.2913, g.2973.peg.2805, g.2973.peg.642, g.2973.peg.3817, g.2973.peg.31